One subsystem of v4.1.2 (JBiaggi/GECKO), a genome-scale metabolic model of Yarrowia lipolytica: 163 reactions and 24 genes (part 1 of 2).

1. acetyl-CoA C-acyltransferase (palmitoyl-CoA), EC 2.3.1.16
   0.808164 prot_Q05493 [cytoplasm] + 3-oxooctadecanoyl-CoA [peroxisome] + CoA [peroxisome] => acetyl-CoA [peroxisome] + palmitoyl-CoA [peroxisome]
   Genes: YALI0E18568g
   Note: Reaction included due to orthology and bidirectional BLAST with S. cerevisiae gene, added by getModelFromHomology

2. carnitine O-acetyltransferase, EC 2.3.1.7
   0.19459 prot_Q6CF46 [cytoplasm] + (R)-carnitine [peroxisome] + acetyl-CoA [peroxisome] => CoA [peroxisome] + O-acetylcarnitine [peroxisome]
   Genes: YALI0B10340g
   Note: Reaction included due to orthology with S. cerevisiae gene, added by getModelFromHomology

3. acyl-CoA oxidase (hexadecanoyl-CoA), EC 1.3.3.6
   0.277813 prot_O74936 [cytoplasm] + oxygen [peroxisome] + palmitoyl-CoA [peroxisome] => hexadec-2-enoyl-CoA [peroxisome] + hydrogen peroxide [peroxisome]
   Genes: YALI0D24750g

4. fatty-acid--CoA ligase (hexadecanoate) (reversible), EC 6.2.1.3
   27.7119 prot_Q6C5Q8 [cytoplasm] + AMP [peroxisome] + diphosphate [peroxisome] + palmitoyl-CoA [peroxisome] => ATP [peroxisome] + CoA [peroxisome] + palmitate [peroxisome]
   Genes: YALI0E16016g
   Note: Reaction included due to orthology with S. cerevisiae gene

5. fatty-acid--CoA ligase (hexadecanoate), EC 6.2.1.3
   30.8612 prot_Q6C5Q8 [cytoplasm] + ATP [peroxisome] + CoA [peroxisome] + palmitate [peroxisome] => AMP [peroxisome] + diphosphate [peroxisome] + palmitoyl-CoA [peroxisome]
   Genes: YALI0E16016g
   Note: Reaction included due to orthology with S. cerevisiae gene

6. acetyl-CoA C-acyltransferase (tetracosanoyl-CoA), EC 2.3.1.16
   0.808164 prot_Q05493 [cytoplasm] + 3-oxohexacosanoyl-CoA [peroxisome] + CoA [peroxisome] => acetyl-CoA [peroxisome] + tetracosanoyl-CoA [peroxisome]
   Genes: YALI0E18568g
   Note: Reaction included due to orthology and bidirectional BLAST with S. cerevisiae gene, added by getModelFromHomology

7. acyl-CoA oxidase (tetracosanoyl-CoA), EC 1.3.3.6
   2.49909 prot_O74934 [cytoplasm] + oxygen [peroxisome] + tetracosanoyl-CoA [peroxisome] => hydrogen peroxide [peroxisome] + trans-tetracos-2-enoyl-CoA [peroxisome]
   Genes: YALI0E32835g
   Evidence: PMID 12697341
   Note: POX2, POX4, POX5

8. acyl-CoA oxidase (tetracosanoyl-CoA), EC 1.3.3.6
   2.50977 prot_Q6C6T0 [cytoplasm] + oxygen [peroxisome] + tetracosanoyl-CoA [peroxisome] => hydrogen peroxide [peroxisome] + trans-tetracos-2-enoyl-CoA [peroxisome]
   Genes: YALI0E06567g
   Evidence: PMID 12697341
   Note: POX2, POX4, POX5

9. acyl-CoA oxidase (tetracosanoyl-CoA), EC 1.3.3.6
   2.52264 prot_O74936 [cytoplasm] + oxygen [peroxisome] + tetracosanoyl-CoA [peroxisome] => hydrogen peroxide [peroxisome] + trans-tetracos-2-enoyl-CoA [peroxisome]
   Genes: YALI0D24750g
   Evidence: PMID 12697341
   Note: POX2, POX4, POX5

10. acyl-CoA oxidase (tetracosanoyl-CoA), EC 1.3.3.6
   2.53363 prot_F2Z630 [cytoplasm] + oxygen [peroxisome] + tetracosanoyl-CoA [peroxisome] => hydrogen peroxide [peroxisome] + trans-tetracos-2-enoyl-CoA [peroxisome]
   Genes: YALI0C23859g
   Evidence: PMID 12697341
   Note: POX2, POX4, POX5

11. acyl-CoA oxidase (tetracosanoyl-CoA), EC 1.3.3.6
   2.56409 prot_F2Z627 [cytoplasm] + oxygen [peroxisome] + tetracosanoyl-CoA [peroxisome] => hydrogen peroxide [peroxisome] + trans-tetracos-2-enoyl-CoA [peroxisome]
   Genes: YALI0E27654g
   Evidence: PMID 12697341
   Note: POX2, POX4, POX5

12. acyl-CoA oxidase (tetracosanoyl-CoA), EC 1.3.3.6
   2.54466 prot_O74935 [cytoplasm] + oxygen [peroxisome] + tetracosanoyl-CoA [peroxisome] => hydrogen peroxide [peroxisome] + trans-tetracos-2-enoyl-CoA [peroxisome]
   Genes: YALI0F10857g
   Evidence: PMID 12697341
   Note: POX2, POX4, POX5

13. acetyl-CoA C-acyltransferase (myristoyl-CoA), EC 2.3.1.16
   0.808164 prot_Q05493 [cytoplasm] + 3-oxopalmitoyl-CoA [peroxisome] + CoA [peroxisome] => acetyl-CoA [peroxisome] + myristoyl-CoA [peroxisome]
   Genes: YALI0E18568g
   Note: Reaction included due to orthology and bidirectional BLAST with S. cerevisiae gene, added by getModelFromHomology

14. acyl-CoA oxidase (tetradecanoyl-CoA), EC 1.3.3.6
   2.52264 prot_O74936 [cytoplasm] + myristoyl-CoA [peroxisome] + oxygen [peroxisome] => hydrogen peroxide [peroxisome] + trans-tetradec-2-enoyl-CoA [peroxisome]
   Genes: YALI0D24750g

15. fatty-acid--CoA ligase (tetradecanoate) (reversible), EC 6.2.1.3
   27.5638 prot_Q6C5Q8 [cytoplasm] + AMP [peroxisome] + diphosphate [peroxisome] + myristoyl-CoA [peroxisome] => ATP [peroxisome] + CoA [peroxisome] + myristate [peroxisome]
   Genes: YALI0E16016g
   Note: Reaction included due to orthology with S. cerevisiae gene

16. fatty-acid--CoA ligase (tetradecanoate), EC 6.2.1.3
   31.7443 prot_Q6C5Q8 [cytoplasm] + ATP [peroxisome] + CoA [peroxisome] + myristate [peroxisome] => AMP [peroxisome] + diphosphate [peroxisome] + myristoyl-CoA [peroxisome]
   Genes: YALI0E16016g
   Note: Reaction included due to orthology with S. cerevisiae gene

17. acetyl-CoA C-acyltransferase (lauroyl-CoA), EC 2.3.1.16
   0.808164 prot_Q05493 [cytoplasm] + 3-oxotetradecanoyl-CoA [peroxisome] + CoA [peroxisome] => acetyl-CoA [peroxisome] + lauroyl-CoA [peroxisome]
   Genes: YALI0E18568g
   Note: Reaction included due to orthology and bidirectional BLAST with S. cerevisiae gene, added by getModelFromHomology

18. acyl-CoA oxidase (dodecanoyl-CoA), EC 1.3.3.6
   2.52264 prot_O74936 [cytoplasm] + lauroyl-CoA [peroxisome] + oxygen [peroxisome] => hydrogen peroxide [peroxisome] + trans-dodec-2-enoyl-CoA [peroxisome]
   Genes: YALI0D24750g

19. fatty-acid--CoA ligase (dodecanoate) (reversible), EC 6.2.1.3
   27.4004 prot_Q6C5Q8 [cytoplasm] + AMP [peroxisome] + diphosphate [peroxisome] + lauroyl-CoA [peroxisome] => ATP [peroxisome] + CoA [peroxisome] + laurate [peroxisome]
   Genes: YALI0E16016g
   Note: Reaction included due to orthology with S. cerevisiae gene

20. fatty-acid--CoA ligase (dodecanoate), EC 6.2.1.3
   29.1961 prot_Q6C5Q8 [cytoplasm] + ATP [peroxisome] + CoA [peroxisome] + laurate [peroxisome] => AMP [peroxisome] + diphosphate [peroxisome] + lauroyl-CoA [peroxisome]
   Genes: YALI0E16016g
   Note: Reaction included due to orthology with S. cerevisiae gene

21. acetyl-CoA C-acyltransferase (octanoyl-CoA), EC 2.3.1.16
   0.808164 prot_Q05493 [cytoplasm] + 3-oxodecanoyl-CoA [peroxisome] + CoA [peroxisome] => acetyl-CoA [peroxisome] + octanoyl-CoA [peroxisome]
   Genes: YALI0E18568g
   Note: Reaction included due to orthology and bidirectional BLAST with S. cerevisiae gene, added by getModelFromHomology

22. fatty-acid--CoA ligase (octanoate) (reversible), EC 6.2.1.3
   27.0233 prot_Q6C5Q8 [cytoplasm] + AMP [peroxisome] + diphosphate [peroxisome] + octanoyl-CoA [peroxisome] => ATP [peroxisome] + CoA [peroxisome] + octanoate [peroxisome]
   Genes: YALI0E16016g
   Note: Reaction included due to orthology with S. cerevisiae gene

23. fatty-acid--CoA ligase (octanoate), EC 6.2.1.3
   29.495 prot_Q6C5Q8 [cytoplasm] + ATP [peroxisome] + CoA [peroxisome] + octanoate [peroxisome] => AMP [peroxisome] + diphosphate [peroxisome] + octanoyl-CoA [peroxisome]
   Genes: YALI0E16016g
   Note: Reaction included due to orthology with S. cerevisiae gene

24. acyl-CoA oxidase (octanoyl-CoA), EC 1.3.3.6
   6.2448 prot_O74936 [cytoplasm] + octanoyl-CoA [peroxisome] + oxygen [peroxisome] => hydrogen peroxide [peroxisome] + trans-oct-2-enoyl-CoA [peroxisome]
   Genes: YALI0D24750g
   Evidence: PMID 12697341
   Note: POX3, POX4, POX5

25. acyl-CoA oxidase (octanoyl-CoA), EC 1.3.3.6
   octanoyl-CoA + oxygen => hydrogen peroxide + trans-oct-2-enoyl-CoA  (peroxisome)
   Genes: YALI0D27654g
   Evidence: PMID 12697341
   Note: POX3, POX4, POX5

26. acyl-CoA oxidase (octanoyl-CoA), EC 1.3.3.6
   6.27201 prot_F2Z630 [cytoplasm] + octanoyl-CoA [peroxisome] + oxygen [peroxisome] => hydrogen peroxide [peroxisome] + trans-oct-2-enoyl-CoA [peroxisome]
   Genes: YALI0C23859g
   Evidence: PMID 12697341
   Note: POX3, POX4, POX5

27. acetyl-CoA C-acyltransferase (decanoyl-CoA), EC 2.3.1.16
   0.808164 prot_Q05493 [cytoplasm] + 3-oxolauroyl-CoA [peroxisome] + CoA [peroxisome] => acetyl-CoA [peroxisome] + decanoyl-CoA [peroxisome]
   Genes: YALI0E18568g
   Note: Reaction included due to orthology and bidirectional BLAST with S. cerevisiae gene, added by getModelFromHomology

28. acyl-CoA oxidase (decanoyl-CoA), EC 1.3.3.6
   14.163 prot_O74936 [cytoplasm] + decanoyl-CoA [peroxisome] + oxygen [peroxisome] => hydrogen peroxide [peroxisome] + trans-dec-2-enoyl-CoA [peroxisome]
   Genes: YALI0D24750g

29. fatty-acid--CoA ligase (decanoate) (reversible), EC 6.2.1.3
   27.2222 prot_Q6C5Q8 [cytoplasm] + AMP [peroxisome] + decanoyl-CoA [peroxisome] + diphosphate [peroxisome] => ATP [peroxisome] + CoA [peroxisome] + decanoate [peroxisome]
   Genes: YALI0E16016g
   Note: Reaction included due to orthology with S. cerevisiae gene

30. fatty-acid--CoA ligase (decanoate), EC 6.2.1.3
   29.5421 prot_Q6C5Q8 [cytoplasm] + ATP [peroxisome] + CoA [peroxisome] + decanoate [peroxisome] => AMP [peroxisome] + decanoyl-CoA [peroxisome] + diphosphate [peroxisome]
   Genes: YALI0E16016g
   Note: Reaction included due to orthology with S. cerevisiae gene

31. alanine glyoxylate aminotransferase, EC 2.6.1.44
   0.0866942 prot_Q6C5N1 + glyoxylate + L-alanine => L-glycine + pyruvate  (cytoplasm)
   Genes: YALI0E16643g
   Note: Reaction included due to bidirectional BLAST with S. cerevisiae gene, added by getModelFromHomology

32. carnitine O-acetyltransferase, EC 2.3.1.7
   0.239239 prot_Q6C0W4 + (R)-carnitine + acetyl-CoA => CoA + O-acetylcarnitine  (cytoplasm)
   Genes: YALI0F21197g
   Evidence: PMID 11329169
   Note: Reaction included due to orthology and bidirectional BLAST with S. cerevisiae gene, added by getModelFromHomology

33. carnitine O-acetyltransferase, EC 2.3.1.7
   0.19459 prot_Q6CF46 [cytoplasm] + CoA [mitochondrion] + O-acetylcarnitine [mitochondrion] => (R)-carnitine [mitochondrion] + acetyl-CoA [mitochondrion]
   Genes: YALI0B10340g
   Note: Reaction included due to orthology with S. cerevisiae gene, added by getModelFromHomology

34. catalase, EC 1.11.1.6
   1.97438e-05 prot_Q6C3J7 + 2 hydrogen peroxide => 2 H2O + oxygen  (cytoplasm)
   Genes: YALI0E34265g
   Evidence: PMID 3536508

35. catalase, EC 1.11.1.6
   1.95729e-05 prot_Q6C3H7 + 2 hydrogen peroxide => 2 H2O + oxygen  (cytoplasm)
   Genes: YALI0E34749g
   Evidence: PMID 3536508

36. catalase, EC 1.11.1.6
   1.82422e-05 prot_Q6BZT7 + 2 hydrogen peroxide => 2 H2O + oxygen  (cytoplasm)
   Genes: YALI0F30987g
   Evidence: PMID 3536508

37. catalase, EC 1.11.1.6
   1.97438e-05 prot_Q6C3J7 [cytoplasm] + 2 hydrogen peroxide [peroxisome] => 2 H2O [peroxisome] + oxygen [peroxisome]
   Genes: YALI0E34265g
   Evidence: PMID 9931255

38. catalase, EC 1.11.1.6
   1.95729e-05 prot_Q6C3H7 [cytoplasm] + 2 hydrogen peroxide [peroxisome] => 2 H2O [peroxisome] + oxygen [peroxisome]
   Genes: YALI0E34749g
   Evidence: PMID 9931255

39. catalase, EC 1.11.1.6
   1.82422e-05 prot_Q6BZT7 [cytoplasm] + 2 hydrogen peroxide [peroxisome] => 2 H2O [peroxisome] + oxygen [peroxisome]
   Genes: YALI0F30987g
   Evidence: PMID 9931255

40. isocitrate dehydrogenase (NADP), EC 1.1.1.42
   0.0505065 prot_Q6C2Y4 + isocitrate + NADP(+) => 2-oxoglutarate + CO2 + NADPH  (cytoplasm)
   Genes: YALI0F04095g
   Evidence: PMID 9175438
   Note: Reaction included due to orthology and bidirectional BLAST with S. cerevisiae gene, added by getModelFromHomology

41. mevalonate kinase (atp), EC 2.7.1.36
   0.470945 prot_Q6CEF6 + (R)-mevalonate + ATP => (R)-5-phosphomevalonic acid + ADP + H+  (cytoplasm)
   Genes: YALI0B16038g
   Note: Reaction included due to orthology with S. cerevisiae gene, added by getModelFromHomology

42. mevalonate kinase (ctp), EC 2.7.1.36
   0.470945 prot_Q6CEF6 + (R)-mevalonate + CTP => (R)-5-phosphomevalonic acid + CDP + H+  (cytoplasm)
   Genes: YALI0B16038g
   Note: Reaction included due to orthology with S. cerevisiae gene, added by getModelFromHomology

43. mevalonate kinase (gtp), EC 2.7.1.36
   0.470945 prot_Q6CEF6 + (R)-mevalonate + GTP => (R)-5-phosphomevalonic acid + GDP + H+  (cytoplasm)
   Genes: YALI0B16038g
   Note: Reaction included due to orthology with S. cerevisiae gene, added by getModelFromHomology

44. mevalonate kinase (UTP), EC 2.7.1.36
   0.470945 prot_Q6CEF6 + (R)-mevalonate + UTP => (R)-5-phosphomevalonic acid + H+ + UDP  (cytoplasm)
   Genes: YALI0B16038g
   Note: Reaction included due to orthology with S. cerevisiae gene, added by getModelFromHomology

45. NAD diphosphatase, EC 3.6.1.22
   5174.56 prot_Q6C2F8 [cytoplasm] + H2O [peroxisome] + NAD [peroxisome] => AMP [peroxisome] + 2 H+ [peroxisome] + NMN [peroxisome]
   Genes: YALI0F08283g
   Note: Reaction included due to orthology with S. cerevisiae gene, added by getModelFromHomology

46. isocitrate dehydrogenase, EC 1.1.1.42
   0.0505065 prot_Q6C2Y4 [cytoplasm] + isocitrate [mitochondrion] + NADP(+) [mitochondrion] => 2-oxoglutarate [mitochondrion] + CO2 [mitochondrion] + NADPH [mitochondrion]
   Genes: YALI0F04095g
   Evidence: PMID 1989987, 8099357
   Note: Reaction included due to bidirectional BLAST with S. cerevisiae gene, added by getModelFromHomology

47. fatty acyl-CoA transport via ABC system (C12:0)
   0.839053 prot_Q6CAB6 [cytoplasm] + 1.03875 prot_Q6CHP7 [cytoplasm] + ATP [cytoplasm] + H2O [cytoplasm] + lauroyl-CoA [cytoplasm] => ADP [cytoplasm] + H+ [cytoplasm] + lauroyl-CoA [peroxisome] + phosphate [cytoplasm]
   Genes: YALI0D04246g and YALI0A06655g
   Evidence: PMID 17010456
   Note: Reaction included due to orthology with S. cerevisiae gene, added by getModelFromHomology

48. fatty acyl-CoA transport via ABC system (C14:0)
   0.871089 prot_Q6CAB6 [cytoplasm] + 1.07842 prot_Q6CHP7 [cytoplasm] + ATP [cytoplasm] + H2O [cytoplasm] + myristoyl-CoA [cytoplasm] => ADP [cytoplasm] + H+ [cytoplasm] + myristoyl-CoA [peroxisome] + phosphate [cytoplasm]
   Genes: YALI0D04246g and YALI0A06655g
   Evidence: PMID 17010456
   Note: Reaction included due to orthology with S. cerevisiae gene, added by getModelFromHomology

49. fatty acyl-CoA transport via ABC system (C16:0)
   0.901252 prot_Q6CAB6 [cytoplasm] + 1.11576 prot_Q6CHP7 [cytoplasm] + ATP [cytoplasm] + H2O [cytoplasm] + palmitoyl-CoA [cytoplasm] => ADP [cytoplasm] + H+ [cytoplasm] + palmitoyl-CoA [peroxisome] + phosphate [cytoplasm]
   Genes: YALI0D04246g and YALI0A06655g
   Evidence: PMID 17010456
   Note: Reaction included due to orthology with S. cerevisiae gene, added by getModelFromHomology

50. fatty acyl-CoA transport via ABC system (C16:1)
   0.872426 prot_Q6CAB6 [cytoplasm] + 1.08007 prot_Q6CHP7 [cytoplasm] + ATP [cytoplasm] + H2O [cytoplasm] + palmitoleoyl-CoA [cytoplasm] => ADP [cytoplasm] + H+ [cytoplasm] + phosphate [cytoplasm] + palmitoleoyl-CoA [peroxisome]
   Genes: YALI0D04246g and YALI0A06655g
   Evidence: PMID 17010456
   Note: Reaction included due to orthology with S. cerevisiae gene, added by getModelFromHomology

51. acyl-CoA oxidase (palmitoleoyl-CoA), EC 1.3.3.6
   2.49909 prot_O74934 [cytoplasm] + oxygen [peroxisome] + palmitoleoyl-CoA [peroxisome] => hydrogen peroxide [peroxisome] + trans-2,cis-9-hexadecadienoyl-CoA [peroxisome]
   Genes: YALI0E32835g
   Evidence: PMID 12697341
   Note: POX2, POX4, POX5

52. acyl-CoA oxidase (palmitoleoyl-CoA), EC 1.3.3.6
   2.50977 prot_Q6C6T0 [cytoplasm] + oxygen [peroxisome] + palmitoleoyl-CoA [peroxisome] => hydrogen peroxide [peroxisome] + trans-2,cis-9-hexadecadienoyl-CoA [peroxisome]
   Genes: YALI0E06567g
   Evidence: PMID 12697341
   Note: POX2, POX4, POX5

53. acyl-CoA oxidase (palmitoleoyl-CoA), EC 1.3.3.6
   2.52264 prot_O74936 [cytoplasm] + oxygen [peroxisome] + palmitoleoyl-CoA [peroxisome] => hydrogen peroxide [peroxisome] + trans-2,cis-9-hexadecadienoyl-CoA [peroxisome]
   Genes: YALI0D24750g
   Evidence: PMID 12697341
   Note: POX2, POX4, POX5

54. acyl-CoA oxidase (palmitoleoyl-CoA), EC 1.3.3.6
   2.53363 prot_F2Z630 [cytoplasm] + oxygen [peroxisome] + palmitoleoyl-CoA [peroxisome] => hydrogen peroxide [peroxisome] + trans-2,cis-9-hexadecadienoyl-CoA [peroxisome]
   Genes: YALI0C23859g
   Evidence: PMID 12697341
   Note: POX2, POX4, POX5

55. acyl-CoA oxidase (palmitoleoyl-CoA), EC 1.3.3.6
   2.56409 prot_F2Z627 [cytoplasm] + oxygen [peroxisome] + palmitoleoyl-CoA [peroxisome] => hydrogen peroxide [peroxisome] + trans-2,cis-9-hexadecadienoyl-CoA [peroxisome]
   Genes: YALI0E27654g
   Evidence: PMID 12697341
   Note: POX2, POX4, POX5

56. acyl-CoA oxidase (palmitoleoyl-CoA), EC 1.3.3.6
   2.54466 prot_O74935 [cytoplasm] + oxygen [peroxisome] + palmitoleoyl-CoA [peroxisome] => hydrogen peroxide [peroxisome] + trans-2,cis-9-hexadecadienoyl-CoA [peroxisome]
   Genes: YALI0F10857g
   Evidence: PMID 12697341
   Note: POX2, POX4, POX5

57. fatty acyl-CoA transport via ABC system (C18:0)
   0.92968 prot_Q6CAB6 [cytoplasm] + 1.15095 prot_Q6CHP7 [cytoplasm] + ATP [cytoplasm] + H2O [cytoplasm] + stearoyl-CoA [cytoplasm] => ADP [cytoplasm] + H+ [cytoplasm] + phosphate [cytoplasm] + stearoyl-CoA [peroxisome]
   Genes: YALI0D04246g and YALI0A06655g
   Evidence: PMID 17010456
   Note: Reaction included due to orthology with S. cerevisiae gene, added by getModelFromHomology

58. acyl-CoA oxidase (octadecanoyl-CoA), EC 1.3.3.6
   2.52264 prot_O74936 [cytoplasm] + oxygen [peroxisome] + stearoyl-CoA [peroxisome] => hydrogen peroxide [peroxisome] + trans-octadec-2-enoyl-CoA [peroxisome]
   Genes: YALI0D24750g

59. fatty acyl-CoA transport via ABC system (C18:1)
   0.900377 prot_Q6CAB6 [cytoplasm] + 1.11467 prot_Q6CHP7 [cytoplasm] + ATP [cytoplasm] + H2O [cytoplasm] + oleoyl-CoA [cytoplasm] => ADP [cytoplasm] + H+ [cytoplasm] + oleoyl-CoA [peroxisome] + phosphate [cytoplasm]
   Genes: YALI0D04246g and YALI0A06655g
   Evidence: PMID 17010456
   Note: Reaction included due to orthology with S. cerevisiae gene, added by getModelFromHomology

60. acyl-CoA oxidase (oleoyl-CoA), EC 1.3.3.6
   2.49909 prot_O74934 [cytoplasm] + oleoyl-CoA [peroxisome] + oxygen [peroxisome] => hydrogen peroxide [peroxisome] + trans-2,cis-9-octadecadienoyl-CoA [peroxisome]
   Genes: YALI0E32835g
   Evidence: PMID 12697341
   Note: POX2, POX4, POX5

61. acyl-CoA oxidase (oleoyl-CoA), EC 1.3.3.6
   2.50977 prot_Q6C6T0 [cytoplasm] + oleoyl-CoA [peroxisome] + oxygen [peroxisome] => hydrogen peroxide [peroxisome] + trans-2,cis-9-octadecadienoyl-CoA [peroxisome]
   Genes: YALI0E06567g
   Evidence: PMID 12697341
   Note: POX2, POX4, POX5

62. acyl-CoA oxidase (oleoyl-CoA), EC 1.3.3.6
   2.52264 prot_O74936 [cytoplasm] + oleoyl-CoA [peroxisome] + oxygen [peroxisome] => hydrogen peroxide [peroxisome] + trans-2,cis-9-octadecadienoyl-CoA [peroxisome]
   Genes: YALI0D24750g
   Evidence: PMID 12697341
   Note: POX2, POX4, POX5

63. acyl-CoA oxidase (oleoyl-CoA), EC 1.3.3.6
   2.53363 prot_F2Z630 [cytoplasm] + oleoyl-CoA [peroxisome] + oxygen [peroxisome] => hydrogen peroxide [peroxisome] + trans-2,cis-9-octadecadienoyl-CoA [peroxisome]
   Genes: YALI0C23859g
   Evidence: PMID 12697341
   Note: POX2, POX4, POX5

64. acyl-CoA oxidase (oleoyl-CoA), EC 1.3.3.6
   2.56409 prot_F2Z627 [cytoplasm] + oleoyl-CoA [peroxisome] + oxygen [peroxisome] => hydrogen peroxide [peroxisome] + trans-2,cis-9-octadecadienoyl-CoA [peroxisome]
   Genes: YALI0E27654g
   Evidence: PMID 12697341
   Note: POX2, POX4, POX5

65. acyl-CoA oxidase (oleoyl-CoA), EC 1.3.3.6
   2.54466 prot_O74935 [cytoplasm] + oleoyl-CoA [peroxisome] + oxygen [peroxisome] => hydrogen peroxide [peroxisome] + trans-2,cis-9-octadecadienoyl-CoA [peroxisome]
   Genes: YALI0F10857g
   Evidence: PMID 12697341
   Note: POX2, POX4, POX5

66. fatty acyl-CoA transport via ABC system (C20:0)
   0.95651 prot_Q6CAB6 [cytoplasm] + 1.18417 prot_Q6CHP7 [cytoplasm] + ATP [cytoplasm] + H2O [cytoplasm] + icosanoyl-CoA [cytoplasm] => ADP [cytoplasm] + H+ [cytoplasm] + phosphate [cytoplasm] + icosanoyl-CoA [peroxisome]
   Genes: YALI0D04246g and YALI0A06655g
   Evidence: PMID 17010456
   Note: Reaction included due to orthology with S. cerevisiae gene, added by getModelFromHomology

67. acyl-CoA oxidase (icosanoyl-CoA), EC 1.3.3.6
   2.49909 prot_O74934 [cytoplasm] + oxygen [peroxisome] + icosanoyl-CoA [peroxisome] => hydrogen peroxide [peroxisome] + trans-icos-2-enoyl-CoA [peroxisome]
   Genes: YALI0E32835g
   Evidence: PMID 12697341
   Note: POX2, POX4, POX5

68. acyl-CoA oxidase (icosanoyl-CoA), EC 1.3.3.6
   2.50977 prot_Q6C6T0 [cytoplasm] + oxygen [peroxisome] + icosanoyl-CoA [peroxisome] => hydrogen peroxide [peroxisome] + trans-icos-2-enoyl-CoA [peroxisome]
   Genes: YALI0E06567g
   Evidence: PMID 12697341
   Note: POX2, POX4, POX5

69. acyl-CoA oxidase (icosanoyl-CoA), EC 1.3.3.6
   2.52264 prot_O74936 [cytoplasm] + oxygen [peroxisome] + icosanoyl-CoA [peroxisome] => hydrogen peroxide [peroxisome] + trans-icos-2-enoyl-CoA [peroxisome]
   Genes: YALI0D24750g
   Evidence: PMID 12697341
   Note: POX2, POX4, POX5

70. acyl-CoA oxidase (icosanoyl-CoA), EC 1.3.3.6
   2.53363 prot_F2Z630 [cytoplasm] + oxygen [peroxisome] + icosanoyl-CoA [peroxisome] => hydrogen peroxide [peroxisome] + trans-icos-2-enoyl-CoA [peroxisome]
   Genes: YALI0C23859g
   Evidence: PMID 12697341
   Note: POX2, POX4, POX5

71. acyl-CoA oxidase (icosanoyl-CoA), EC 1.3.3.6
   2.56409 prot_F2Z627 [cytoplasm] + oxygen [peroxisome] + icosanoyl-CoA [peroxisome] => hydrogen peroxide [peroxisome] + trans-icos-2-enoyl-CoA [peroxisome]
   Genes: YALI0E27654g
   Evidence: PMID 12697341
   Note: POX2, POX4, POX5

72. acyl-CoA oxidase (icosanoyl-CoA), EC 1.3.3.6
   2.54466 prot_O74935 [cytoplasm] + oxygen [peroxisome] + icosanoyl-CoA [peroxisome] => hydrogen peroxide [peroxisome] + trans-icos-2-enoyl-CoA [peroxisome]
   Genes: YALI0F10857g
   Evidence: PMID 12697341
   Note: POX2, POX4, POX5

73. fatty acyl-CoA transport via ABC system (C22:0)
   0.981863 prot_Q6CAB6 [cytoplasm] + 1.21555 prot_Q6CHP7 [cytoplasm] + ATP [cytoplasm] + H2O [cytoplasm] + docosanoyl-CoA [cytoplasm] => ADP [cytoplasm] + H+ [cytoplasm] + phosphate [cytoplasm] + docosanoyl-CoA [peroxisome]
   Genes: YALI0D04246g and YALI0A06655g
   Evidence: PMID 17010456
   Note: Reaction included due to orthology with S. cerevisiae gene, added by getModelFromHomology

74. acyl-CoA oxidase (docosanoyl-CoA), EC 1.3.3.6
   2.49909 prot_O74934 [cytoplasm] + oxygen [peroxisome] + docosanoyl-CoA [peroxisome] => hydrogen peroxide [peroxisome] + trans-docos-2-enoyl-CoA [peroxisome]
   Genes: YALI0E32835g
   Evidence: PMID 12697341
   Note: POX2, POX4, POX5

75. acyl-CoA oxidase (docosanoyl-CoA), EC 1.3.3.6
   2.50977 prot_Q6C6T0 [cytoplasm] + oxygen [peroxisome] + docosanoyl-CoA [peroxisome] => hydrogen peroxide [peroxisome] + trans-docos-2-enoyl-CoA [peroxisome]
   Genes: YALI0E06567g
   Evidence: PMID 12697341
   Note: POX2, POX4, POX5

76. acyl-CoA oxidase (docosanoyl-CoA), EC 1.3.3.6
   2.52264 prot_O74936 [cytoplasm] + oxygen [peroxisome] + docosanoyl-CoA [peroxisome] => hydrogen peroxide [peroxisome] + trans-docos-2-enoyl-CoA [peroxisome]
   Genes: YALI0D24750g
   Evidence: PMID 12697341
   Note: POX2, POX4, POX5

77. acyl-CoA oxidase (docosanoyl-CoA), EC 1.3.3.6
   2.53363 prot_F2Z630 [cytoplasm] + oxygen [peroxisome] + docosanoyl-CoA [peroxisome] => hydrogen peroxide [peroxisome] + trans-docos-2-enoyl-CoA [peroxisome]
   Genes: YALI0C23859g
   Evidence: PMID 12697341
   Note: POX2, POX4, POX5

78. acyl-CoA oxidase (docosanoyl-CoA), EC 1.3.3.6
   2.56409 prot_F2Z627 [cytoplasm] + oxygen [peroxisome] + docosanoyl-CoA [peroxisome] => hydrogen peroxide [peroxisome] + trans-docos-2-enoyl-CoA [peroxisome]
   Genes: YALI0E27654g
   Evidence: PMID 12697341
   Note: POX2, POX4, POX5

79. acyl-CoA oxidase (docosanoyl-CoA), EC 1.3.3.6
   2.54466 prot_O74935 [cytoplasm] + oxygen [peroxisome] + docosanoyl-CoA [peroxisome] => hydrogen peroxide [peroxisome] + trans-docos-2-enoyl-CoA [peroxisome]
   Genes: YALI0F10857g
   Evidence: PMID 12697341
   Note: POX2, POX4, POX5

80. fatty acyl-CoA transport via ABC system (C24:0)
   1.00579 prot_Q6CAB6 [cytoplasm] + 1.24518 prot_Q6CHP7 [cytoplasm] + ATP [cytoplasm] + H2O [cytoplasm] + tetracosanoyl-CoA [cytoplasm] => ADP [cytoplasm] + H+ [cytoplasm] + phosphate [cytoplasm] + tetracosanoyl-CoA [peroxisome]
   Genes: YALI0D04246g and YALI0A06655g
   Evidence: PMID 17010456
   Note: Reaction included due to orthology with S. cerevisiae gene, added by getModelFromHomology

81. fatty acyl-CoA transport via ABC system (C26:0)
   1.02663 prot_Q6CAB6 [cytoplasm] + 1.27098 prot_Q6CHP7 [cytoplasm] + ATP [cytoplasm] + H2O [cytoplasm] + hexacosanoyl-CoA [cytoplasm] => ADP [cytoplasm] + H+ [cytoplasm] + hexacosanoyl-CoA [peroxisome] + phosphate [cytoplasm]
   Genes: YALI0D04246g and YALI0A06655g
   Evidence: PMID 17010456
   Note: Reaction included due to orthology with S. cerevisiae gene, added by getModelFromHomology

82. acyl-CoA oxidase (hexacosanoyl-CoA), EC 1.3.3.6
   2.52264 prot_O74936 [cytoplasm] + hexacosanoyl-CoA [peroxisome] + oxygen [peroxisome] => hydrogen peroxide [peroxisome] + trans-hexacos-2-enoyl-CoA [peroxisome]
   Genes: YALI0D24750g

83. acetyl-CoA C-acyltransferase (acetyl-CoA), EC 2.3.1.16
   0.808164 prot_Q05493 [cytoplasm] + CoA [peroxisome] + acetoacetyl-CoA [peroxisome] => 2 acetyl-CoA [peroxisome]
   Genes: YALI0E18568g
   Evidence: PMID 12697341
   Note: Reaction included due to orthology and bidirectional BLAST with S. cerevisiae gene, added by getModelFromHomology

84. acetyl-CoA C-acyltransferase (butanoyl-CoA), EC 2.3.1.16
   0.808164 prot_Q05493 [cytoplasm] + CoA [peroxisome] + 3-oxohexanoyl-CoA [peroxisome] => acetyl-CoA [peroxisome] + butanoyl-CoA [peroxisome]
   Genes: YALI0E18568g
   Evidence: PMID 12697341
   Note: Reaction included due to orthology and bidirectional BLAST with S. cerevisiae gene, added by getModelFromHomology

85. acyl-CoA oxidase (butanoyl-CoA), EC 1.3.3.6
   2.52264 prot_O74936 [cytoplasm] + oxygen [peroxisome] + butanoyl-CoA [peroxisome] => hydrogen peroxide [peroxisome] + trans-but-2-enoyl-CoA [peroxisome]
   Genes: YALI0D24750g
   Evidence: PMID 12697341
   Note: POX3, POX4, POX5

86. acyl-CoA oxidase (butanoyl-CoA), EC 1.3.3.6
   oxygen + butanoyl-CoA => hydrogen peroxide + trans-but-2-enoyl-CoA  (peroxisome)
   Genes: YALI0D27654g
   Evidence: PMID 12697341
   Note: POX3, POX4, POX5

87. acyl-CoA oxidase (butanoyl-CoA), EC 1.3.3.6
   2.53363 prot_F2Z630 [cytoplasm] + oxygen [peroxisome] + butanoyl-CoA [peroxisome] => hydrogen peroxide [peroxisome] + trans-but-2-enoyl-CoA [peroxisome]
   Genes: YALI0C23859g
   Evidence: PMID 12697341
   Note: POX3, POX4, POX5

88. acetyl-CoA C-acyltransferase (hexanoyl-CoA), EC 2.3.1.16
   0.808164 prot_Q05493 [cytoplasm] + CoA [peroxisome] + 3-oxooctanoyl-CoA [peroxisome] => acetyl-CoA [peroxisome] + hexanoyl-CoA [peroxisome]
   Genes: YALI0E18568g
   Evidence: PMID 12697341
   Note: Reaction included due to orthology and bidirectional BLAST with S. cerevisiae gene, added by getModelFromHomology

89. acyl-CoA oxidase (hexanoyl-CoA), EC 1.3.3.6
   2.52264 prot_O74936 [cytoplasm] + oxygen [peroxisome] + hexanoyl-CoA [peroxisome] => hydrogen peroxide [peroxisome] + trans-hex-2-enoyl-CoA [peroxisome]
   Genes: YALI0D24750g
   Evidence: PMID 12697341
   Note: POX3, POX4, POX5

90. acyl-CoA oxidase (hexanoyl-CoA), EC 1.3.3.6
   oxygen + hexanoyl-CoA => hydrogen peroxide + trans-hex-2-enoyl-CoA  (peroxisome)
   Genes: YALI0D27654g
   Evidence: PMID 12697341
   Note: POX3, POX4, POX5

91. acyl-CoA oxidase (hexanoyl-CoA), EC 1.3.3.6
   2.53363 prot_F2Z630 [cytoplasm] + oxygen [peroxisome] + hexanoyl-CoA [peroxisome] => hydrogen peroxide [peroxisome] + trans-hex-2-enoyl-CoA [peroxisome]
   Genes: YALI0C23859g
   Evidence: PMID 12697341
   Note: POX3, POX4, POX5

92. acetyl-CoA C-acyltransferase (stearoyl-CoA), EC 2.3.1.16
   0.808164 prot_Q05493 [cytoplasm] + CoA [peroxisome] + 3-oxoicosanoyl-CoA [peroxisome] => acetyl-CoA [peroxisome] + stearoyl-CoA [peroxisome]
   Genes: YALI0E18568g
   Evidence: PMID 12697341
   Note: Reaction included due to orthology and bidirectional BLAST with S. cerevisiae gene, added by getModelFromHomology

93. acetyl-CoA C-acyltransferase (icosanoyl-CoA), EC 2.3.1.16
   0.808164 prot_Q05493 [cytoplasm] + CoA [peroxisome] + 3-oxodocosanoyl-CoA [peroxisome] => acetyl-CoA [peroxisome] + icosanoyl-CoA [peroxisome]
   Genes: YALI0E18568g
   Evidence: PMID 12697341
   Note: Reaction included due to orthology and bidirectional BLAST with S. cerevisiae gene, added by getModelFromHomology

94. acetyl-CoA C-acyltransferase (docosanoyl-CoA), EC 2.3.1.16
   0.808164 prot_Q05493 [cytoplasm] + CoA [peroxisome] + 3-oxotetracosanoyl-CoA [peroxisome] => acetyl-CoA [peroxisome] + docosanoyl-CoA [peroxisome]
   Genes: YALI0E18568g
   Evidence: PMID 12697341
   Note: Reaction included due to orthology and bidirectional BLAST with S. cerevisiae gene, added by getModelFromHomology

Subsystem: Peroxisome